AGORA2 Salmonella enterica subsp enterica serovar Newport str CVM 35188: ROS detoxification
Organism: Salmonella enterica subsp enterica serovar Newport str CVM 35188
3 reactions and 9 genes.

- 2 proton + 2 superoxide → Hydrogen peroxide + O2 in the cytosol. Superoxide Dismutase (EC 1.15.1.1), encoded by SEEN188_RS32500 or (WP_000007299.1 or SEEN188_RS36110) or SEEN188_RS36150 or WP_000122632.1.
- Hydrogen peroxide + Reduced thioredoxin → 2 Water + Oxidized thioredoxin in the cytosol. hydrogen peroxide reductase (thioredoxin) (EC 1.11.1.7), encoded by SEEN188_RS29325.
- 2 Hydrogen peroxide → 2 Water + O2 in the cytosol. Hydrogen-Peroxide:Hydrogen-Peroxide Oxidoreductase Ec:1.11.1.6, encoded by (WP_000019103.1 or SEEN188_RS35570 or SEEN188_RS32250) or (WP_000019103.1 or SEEN188_RS32250 or SEEN188_RS35570).